blankName (saracardoso/Metabolic_Models): Biotin metabolism
Organism: Homo sapiens
14 reactions and 4 genes.

1. MAR07662, EC 3.5.1.12
   biocytin + H2O → biotin + lysine  (nucleus)
   Genes: BTD Closed in the default model.

2. MAR07663, EC 3.5.1.12
   biocytin + H2O → biotin + lysine  (extracellular)
   Genes: BTD

3. MAR07661, EC 3.5.1.12
   biocytin + H2O → biotin + lysine  (cytosol)
   Genes: BTD Closed in the default model.

4. MAR07668, EC 6.3.4.9, 6.3.4.10, 6.3.4.11, 6.3.4.15
   ATP + biotin + H+ → biotinyl-5-AMP + PPi  (cytosol)
   Genes: HLCS Closed in the default model.

5. MAR07670, EC 6.3.4.9, 6.3.4.10, 6.3.4.11, 6.3.4.15
   apoC-lys + biotinyl-5-AMP → AMP + apoC-lys_btn + H+  (cytosol)
   Genes: HLCS Closed in the default model.

6. MAR07671, EC 3.4.-.-
   apoC-lys_btn + H2O → MAM00185c + biocytin  (cytosol) Closed in the default model.

7. MAR07669
   MAM00185c + lysine → apoC-lys + H+ + H2O  (cytosol) Closed in the default model.

8. MAR07672, EC 6.3.4.14
   apoC-lys_btn + ATP + HCO3- → ADP + carboxybiotin-carboxyl-carrier + H+ + Pi  (cytosol)
   Genes: ACACB or ACACA Closed in the default model.

9. MAR07673, EC 6.4.1.2
   acetyl-CoA + carboxybiotin-carboxyl-carrier → apoC-lys_btn + malonyl-CoA  (cytosol)
   Genes: ACACB or ACACA Closed in the default model.

10. Apocarboxylase Formation, Mitochondrial (MAR00073)
   lysine + MAM00185m → H+ + H2O + apoC-lys  (mitochondria) Closed in the default model.

11. Holocarboxylase Synthestase (Biotin Protein Ligase), Mitochondrial (MAR00092), EC 3.5.1.12
   apoC-lys + biotinyl-5-AMP → AMP + H+ + apoC-lys_btn  (mitochondria)
   Genes: HLCS Closed in the default model.

12. Proteolysis of ApoC-Lys-Biotin, Mitochondrial (MAR00074)
   H2O + apoC-lys_btn → MAM00185m + biocytin  (mitochondria) Closed in the default model.

13. Biotinidase (Biotin), Mitochondrial (MAR00091), EC 3.5.1.12
   H2O + biocytin → lysine + biotin  (mitochondria)
   Genes: BTD
   Evidence: PMID 12459313, 15059618 Closed in the default model.

14. Biotin-[Acetyl Coenzyme A-Carboxylase] Ligase, Mitochondrial (MAR00086), EC 6.3.4.15
   ATP + H+ + biotin → PPi + biotinyl-5-AMP  (mitochondria)
   Genes: HLCS
   Evidence: PMID 12459313, 7842009 Closed in the default model.